AGORA2 Escherichia coli KTE230: Ubiquinone and other terpenoid-quinone biosynthesis
Organism: Escherichia coli KTE230
28 reactions and 17 genes.

1. oxidoreductase (2OMMBOX), EC 1.14.13.-
   2-Octaprenyl-3-methyl-6-methoxy-1,4-benzoquinone + NADPH + O2 => H2O + NADP+ + 2-Octaprenyl-3-methyl-5-hydroxy-6-methoxy-1,4-benzoquinone  (cytosol)
   Genes: 1181776.3.894_16.peg

2. 3-demethylubiquinone-9 3-o-methyltransferase (DMQMT2), EC 2.1.1.64
   S-Adenosyl-L-methionine + 2-Octaprenyl-3-methyl-5-hydroxy-6-methoxy-1,4-benzoquinone <=> S-Adenosyl-L-homocysteine + Ubiquinone-8  (cytosol)
   Genes: 1181776.3.2612_11.peg or 1181776.3.2612_11.peg

3. S-adenosylmethione,2-demthylmenaquinone methyltransferase (menaquinone 7) (AMMQT72)
   S-Adenosyl-L-homocysteine + Menaquinol 7 + NADP+ => 2-Demethylmenaquinone 7 + S-Adenosyl-L-methionine + NADPH  (cytosol)

4. 1,4-dihydroxy-2-naphthoate polyprenyltransferase (DHNAOT7), EC 2.5.1.74
   2-Demethylmenaquinone 7 + CO2 + NADH + Diphosphate => 1,4-Dihydroxy-2-naphthoate + all-trans-Heptaprenyl diphosphate + NAD+  (cytosol)

5. 1,4-dihydroxy-2-naphthoate octaprenyltransferase (DHNAOT)
   1,4-Dihydroxy-2-naphthoate + all-trans-Octaprenyl diphosphate => 2-Demethylmenaquinone 8 + CO2 + H+ + Diphosphate  (cytosol)
   Genes: 1181776.3.4717.peg

6. S-adenosylmethione:2-demthylmenaquinone methyltransferase (menaquinone 8) (AMMQT8r)
   2-Demethylmenaquinone 8 + S-Adenosyl-L-methionine <=> S-Adenosyl-L-homocysteine + H+ + Menaquinone 8  (cytosol)
   Genes: 1181776.3.4622.peg

7. 1,4-dihydroxy-2-naphthoate octaprenyltransferase (DHNAOT4), EC 2.5.1.74
   1,4-Dihydroxy-2-naphthoate + H+ + all-trans-Octaprenyl diphosphate => 2-Demethylmenaquinol 8 + CO2 + Diphosphate  (cytosol)

8. S-adenosylmethione:2-demthylmenaquinole methyltransferase (menaquinone 8) (AMMQLT8), EC 2.1.1.163
   2-Demethylmenaquinol 8 + S-Adenosyl-L-methionine => S-Adenosyl-L-homocysteine + H+ + Menaquinol 8  (cytosol)

9. 3-Dimethylubiquinonol 3-methyltransferase (DMQMT), EC 2.1.1.64
   2-Octaprenyl-3-methyl-5-hydroxy-6-methoxy-1,4-benzoquinol + S-Adenosyl-L-methionine => S-Adenosyl-L-homocysteine + H+ + Ubiquinol-8  (cytosol)

10. 2-octaprenyl-6-hydroxyphenol methylase (OHPHM), EC 2.1.1.222, 2.1.1.64
   2-Octaprenyl-6-hydroxyphenol + S-Adenosyl-L-methionine => 2-Octaprenyl-6-methoxyphenol + S-Adenosyl-L-homocysteine + H+  (cytosol)
   Genes: 1181776.3.2612_11.peg or 1181776.3.2612_11.peg

11. 2-octaprenyl-6-methoxyphenol hydroxylase (2OMPHH), EC 1.14.13.-
   2-Octaprenyl-6-methoxyphenol + O2 => 2-Octaprenyl-6-methoxy-1,4-benzoquinone + H2O  (cytosol)
   Genes: 1181776.3.3274.peg

12. 2-octaprenyl-6-methoxyphenol hydroxylase (anaerobic) (OMPHHX3), EC 1.14.13.-
   2-Octaprenyl-6-methoxyphenol + 2 ATP + 3 H2O + NAD+ => 2-Octaprenyl-6-methoxy-1,4-benzoquinol + 2 ADP + 3 H+ + NADH + 2 phosphate  (cytosol)

13. 2-Octaprenyl-6-methoxy-benzoquinol methylase (OMBZLM), EC 2.1.1.201
   2-Octaprenyl-6-methoxy-1,4-benzoquinol + S-Adenosyl-L-methionine => 2-Octaprenyl-3-methyl-6-methoxy- 1,4-benzoquinol + S-Adenosyl-L-homocysteine + H+  (cytosol)

14. 2-Octaprenyl-3-methyl-6-methoxy-1,4-benzoquinol hydroxylase (anaerobic) (OMMBLHX3), EC 1.14.13.-
   2-Octaprenyl-3-methyl-6-methoxy- 1,4-benzoquinol + 2 ATP + 3 H2O + NAD+ => 2-Octaprenyl-3-methyl-5-hydroxy-6-methoxy-1,4-benzoquinol + 2 ADP + 3 H+ + NADH + 2 phosphate  (cytosol)

15. Chorismate pyruvate lyase (CHRPL), EC 4.1.3.40
   chorismate => 4-hydroxybenzoate + Pyruvate  (cytosol)
   Genes: 1181776.3.4838_1.peg

16. Hydroxybenzoate octaprenyltransferase (HBZOPT), EC 2.5.1.39
   4-hydroxybenzoate + all-trans-Octaprenyl diphosphate => 3-Octaprenyl-4-hydroxybenzoate + Diphosphate  (cytosol)
   Genes: 1181776.3.4839_4.peg

17. Octaprenyl-hydroxybenzoate decarboxylase (OPHBDC), EC 4.1.1.-
   3-Octaprenyl-4-hydroxybenzoate + H+ => 2-Octaprenylphenol + CO2  (cytosol)
   Genes: 1181776.3.4630_6.peg

18. R04987 (NOPHMO), EC 1.14.13.-
   2-Octaprenylphenol + H+ + NADPH + O2 => 2-Octaprenyl-6-hydroxyphenol + H2O + NADP+  (cytosol)
   Genes: 1181776.3.3273.peg

19. 2-Octaprenylphenol hydroxylase (anaerobic) (OPHHX3)
   2-Octaprenylphenol + 2 ATP + 3 H2O + NAD+ => 2-Octaprenyl-6-hydroxyphenol + 2 ADP + 3 H+ + NADH + 2 phosphate  (cytosol)

20. 2 succinyl 6 hydroxy 2 4 cyclohexadiene 1 carboxylate synthase (2S6HCC), EC 4.2.99.20, 2.2.1.9
   2-Oxoglutarate + H+ + Isochorismate <=> 2-Succinyl-6-hydroxy-2,4-cyclohexadiene-1-carboxylate + CO2 + Pyruvate  (cytosol)

21. O-succinylbenzoate-CoA synthase (SUCBZS), EC 4.2.1.-
   2-Succinyl-6-hydroxy-2,4-cyclohexadiene-1-carboxylate => H2O + o-Succinylbenzoate  (cytosol)
   Genes: 1181776.3.2643.peg

22. o-succinylbenzoate-CoA ligase (SUCBZL), EC 6.2.1.26
   ATP + CoA + o-Succinylbenzoate => AMP + Diphosphate + O-Succinylbenzoyl-CoA  (cytosol)
   Genes: 1181776.3.2642.peg

23. 1,4-dihydroxy-2-naphthoyl-CoA synthase (DHNAS)
   H+ + O-Succinylbenzoyl-CoA => 1,4-Dihydroxy-2-naphthoyl-CoA + H2O  (cytosol)
   Genes: A17Y_RS11055

24. 1,4-dihydroxy-2-naphthoyl-CoA hydrolase (NCOAH)
   1,4-Dihydroxy-2-naphthoyl-CoA + H2O => CoA + 1,4-Dihydroxy-2-naphthoate + H+  (cytosol)
   Genes: 1181776.3.1952.peg

25. naphthoate synthase (NPHS), EC 4.1.3.36
   O-Succinylbenzoyl-CoA => CoA + 1,4-Dihydroxy-2-naphthoate  (cytosol)
   Genes: 1181776.3.2644.peg

26. isochorismate synthase (ICHORS), EC 5.4.99.6
   chorismate <=> Isochorismate  (cytosol)
   Genes: 1181776.3.2647.peg

27. 2-succinyl-5-enolpyruvyl-6-hydroxy-3-cyclohexene-1-carboxylic-acid synthase (SEPHCHS), EC 2.2.1.9
   2-Oxoglutarate + H+ + Isochorismate => 2-Succinyl-5-enolpyruvyl-6-hydroxy-3-cyclohexene-1-carboxylate + CO2  (cytosol)
   Genes: 1181776.3.2646.peg

28. 2-succinyl-6-hydroxy-2,4-cyclohexadiene-1-carboxylate synthase (SHCHCS3), EC 4.2.99.20
   2-Succinyl-5-enolpyruvyl-6-hydroxy-3-cyclohexene-1-carboxylate => 2-Succinyl-6-hydroxy-2,4-cyclohexadiene-1-carboxylate + Pyruvate  (cytosol)
   Genes: 1181776.3.2645.peg

Genes: 1181776.3.894_16.peg, 1181776.3.3274.peg, 1181776.3.4622.peg, 1181776.3.4838_1.peg, 1181776.3.4717.peg, A17Y_RS11055, 1181776.3.2612_11.peg, 1181776.3.4839_4.peg, 1181776.3.2647.peg, 1181776.3.1952.peg, 1181776.3.3273.peg, 1181776.3.2644.peg, 1181776.3.4630_6.peg, 1181776.3.2646.peg, 1181776.3.2645.peg, 1181776.3.2642.peg, 1181776.3.2643.peg